Parabacteroides_johnsonii (ChildrenGutMicrobialGEMs): Exchange and demand reactions
Organism: Parabacteroides johnsonii
74 reactions.

Boundary reactions, cyrosol, enters the system: Protein biosynthesis; DNA replication; RNA transcription.
Boundary reactions, cyrosol, both ways: glycogen(n-1); S-Adenosyl-4-methylthio-2-oxobutanoate; Biomass.
Boundary reactions, extracellular, both ways: Mg; H+; L-Rhamnose; Vitamin B12; Inosine; Phosphate; L-Lysine; Spermidine; K+; Nitrate; Butyro-betaine; XAN; Deoxyinosine; Deoxyadenosine; Na+; L-Proline; chromate; Glycerol; Xylose; Taurine; BET; HYXN; Fe2+; Cytidine; Deoxyguanosine; Cl-; Mn2+; Glucuronate; Zn2+; Uridine; PPi; crotonobetaine; Thymidine; Cd2+; ARSENOBETAINE; Hg2+; Sulfate; D-Galacturonate; Deoxyuridine; Cbl; Uracil; Cu2+; Pb; Adenosine; Co2+; Urea; Putrescine; Vitamin B12r; Deoxycytidine; fe3; H2O; CO2; ocdca; LACT; L-Leucine; L-Arginine; Myristic acid; L-Tryptophan; L-Methionine; ddca; L-Threonine; L-Phenylalanine; L-Aspartate; L-Histidine; L-Cysteine; L-Tyrosine; Ca2+.
Boundary reactions, extracellular, leaves the system: O2.